Gut microbiome atlas model msp_0380: Pentose phosphate pathway
Organism: Streptococcus salivarius (metagenomic species pangenome msp_0380)
15 reactions.
The model file names no subsystems; reactions are grouped by the subsystem or pathway that their identifiers have in BiGG, VMH, KEGG or MetaCyc, so a group may be only a fragment of its pathway.

1. ATP:D-ribose 5-phosphotransferase, EC 2.7.1.15
   ATP + D-Ribose -> ADP + ribose-5-phosphate  (cytosol)

2. ATP:D-ribose-5-phosphate pyrophosphotransferase, EC 2.7.6.1
   ATP + ribose-5-phosphate -> AMP + PRPP  (cytosol)

3. D-Ribose-5-phosphate ketol-isomerase, EC 5.3.1.6
   ribose-5-phosphate <-> D-Ribulose5-phosphate  (cytosol)

4. D-Ribulose-5-phosphate 3-epimerase, EC 5.1.3.1
   D-Ribulose5-phosphate <-> D-Xylulose5-phosphate  (cytosol)

5. D-arabino-3-Hexulose 6-phosphate formaldehyde-lyase, EC 4.1.2.-
   Formaldehyde + D-Ribulose5-phosphate -> D-arabino-6-Phospho-hex-3-ulose  (cytosol)

6. D-Ribose 1,5-phosphomutase, EC 5.4.2.2, 5.4.2.7
   Ribose 1-phosphate <-> ribose-5-phosphate  (cytosol)

7. D-gluconate:NADP+ oxidoreductase, EC 1.1.1.215
   NADPH + H+ + 2-Dehydro-D-gluconate -> NADP + GLCN  (cytosol)

8. 6-Phospho-2-dehydro-D-gluconate:NAD+ 2-oxidoreductase, EC 1.1.1.43
   NADH + H+ + 6-Phospho-2-dehydro-D-gluconate -> NAD + 6-Phospho-D-gluconate  (cytosol)

9. 6-phospho-D-gluconate:NADP+ 2-oxidoreductase, EC 1.1.1.43
   NADPH + H+ + 6-Phospho-2-dehydro-D-gluconate -> NADP + 6-Phospho-D-gluconate  (cytosol)

10. 6-Phospho-D-glucono-1,5-lactone lactonohydrolase, EC 3.1.1.31
   H2O + 6-phospho-D-glucono-1-5-lactone -> H+ + 6-Phospho-D-gluconate  (cytosol)

11. 2-Deoxy-D-ribose 1-phosphate 1,5-phosphomutase, EC 5.4.2.7
   deoxyribose-1-phosphate <-> deoxyribose-5-phosphate  (cytosol)

12. 2-Deoxy-D-ribose-5-phosphate acetaldehyde-lyase, EC 4.1.2.4
   deoxyribose-5-phosphate <-> Acetaldehyde + Glyceraldehyde3-phosphate  (cytosol)

13. Sedoheptulose-7-phosphate:D-glyceraldehyde-3-phosphate, EC 2.2.1.1
   Glyceraldehyde3-phosphate + Sedoheptulose7-phosphate -> ribose-5-phosphate + D-Xylulose5-phosphate  (cytosol)

14. Sedoheptulose-7-phosphate:D-glyceraldehyde-3-phosphate, EC 2.2.1.2
   Glyceraldehyde3-phosphate + Sedoheptulose7-phosphate <-> D-fructose-6-phosphate + D-Erythrose4-phosphate  (cytosol)

15. Deoxyribokinase, EC 2.7.1.15
   ADP + deoxyribose-5-phosphate <-> ATP + Thyminose  (cytosol)